Glycolysis/gluconeogenesis in Lactobacillus gasseri SV 16A US
Subsystem of AGORA2 Lactobacillus gasseri SV 16A US, a genome-scale metabolic model of Lactobacillus gasseri SV 16A US, version 2.01. It holds 26 reactions and 50 genes.
Reactions are grouped by the subsystem they have in other AGORA2 strains.

reaction | equation | compartment | EC | gene rule | PMID
6-phospho-beta-glucosidase | H2O + Salicin 6-phosphate → 2-(Hydroxymethyl)phenol + D-Glucose 6-phosphate | cytoplasm | 3.2.1.86 | WP_003655658.1 or WP_003655324.1 or HMPREF5175_RS06795 or HMPREF5175_RS06850 or HMPREF5175_RS06825 or WP_003655676.1 or HMPREF5175_RS08525 or HMPREF5175_RS08960 or WP_003646765.1 or WP_003655667.1 | -
alpha-D-Glucose 6-phosphate ketol-isomerase | D-Glucose 6-phosphate ⇌ beta-D-glucose 6-phosphate | cytoplasm | 5.3.1.9 | HMPREF5175_RS03485 or WP_003647059.1 | -
beta-D-Glucose 6-phosphate ketol-isomerase | beta-D-glucose 6-phosphate ⇌ D-Fructose 6-phosphate | cytoplasm | 5.3.1.9 | HMPREF5175_RS03485 or WP_003647059.1 | -
Phosphofructokinase | ATP + D-Fructose 6-phosphate → ADP + D-Fructose 1,6-bisphosphate + H+ | cytoplasm | 2.7.1.11 | 575604.3.317_22.peg | -
Fructose-Bisphosphate Aldolase | D-Fructose 1,6-bisphosphate ⇌ Dihydroxyacetone phosphate + Glyceraldehyde 3-phosphate | cytoplasm | 4.1.2.13 | 575604.3.12_5.peg | -
Triose-Phosphate Isomerase | Dihydroxyacetone phosphate ⇌ Glyceraldehyde 3-phosphate | cytoplasm | 5.3.1.1 | 575604.3.810_45.peg | -
Glyceraldehyde-3-Phosphate Dehydrogenase | Glyceraldehyde 3-phosphate + NAD+ + phosphate ⇌ 3-Phospho-D-glyceroyl phosphate + H+ + NADH | cytoplasm | 1.2.1.12, 1.2.1.59 | 575604.3.812_11.peg | -
D-Glyceraldehyde-3-phosphate:NADP+ oxidoreductase(phosphorylating) | Glyceraldehyde 3-phosphate + NADP+ + phosphate ⇌ 3-Phospho-D-glyceroyl phosphate + H+ + NADPH | cytoplasm | 1.2.1.13, 1.2.1.59 | 575604.3.1821_12.peg | -
Phosphoglycerate Kinase | 3-Phospho-D-glycerate + ATP ⇌ 3-Phospho-D-glyceroyl phosphate + ADP | cytoplasm | 2.7.2.3 | 575604.3.811_30.peg | -
Glucose-6-Phosphate Isomerase | D-Glucose 6-phosphate ⇌ D-Fructose 6-phosphate | cytoplasm | 5.3.1.9 | 575604.3.700_27.peg | -
phosphoglucomutase | beta D-Glucose 1-phosphate ⇌ beta-D-glucose 6-phosphate | cytoplasm | 5.4.2.2 | WP_003655710.1 or HMPREF5175_RS06690 or WP_003655710.1 or HMPREF5175_RS06690 | -
Phosphoglucomutase | D-Glucose 1-phosphate ⇌ D-Glucose 6-phosphate | cytoplasm | 5.4.2.2, 5.4.2.5, 5.4.2.8 | WP_003647002.1 or WP_003655710.1 or HMPREF5175_RS06690 | -
Salicin 6 phosphate glucohydrolase | H2O + Salicin 6-phosphate → 2-(Hydroxymethyl)phenol + beta-D-glucose 6-phosphate | cytoplasm | 3.2.1.86 | HMPREF5175_RS06795 or WP_003655324.1 or WP_003655658.1 or HMPREF5175_RS08960 or WP_003646765.1 or WP_003655667.1 or WP_003655676.1 or HMPREF5175_RS06825 or HMPREF5175_RS08525 or HMPREF5175_RS06850 or HMPREF5175_RS08960 or WP_003655667.1 or WP_003646765.1 or HMPREF5175_RS06850 or HMPREF5175_RS06825 or WP_003655676.1 or HMPREF5175_RS08525 or WP_003655324.1 or HMPREF5175_RS06795 or WP_003655658.1 | -
Arbutin 6-phosphate glucohydrolase | Arbutin 6-phosphate + H2O → D-Glucose 6-phosphate + Hydroquinone | cytoplasm | 3.2.1.86 | WP_003655324.1 or HMPREF5175_RS06795 or WP_003655658.1 or WP_003655667.1 or WP_003646765.1 or HMPREF5175_RS08960 or HMPREF5175_RS06850 or HMPREF5175_RS06825 or WP_003655676.1 or HMPREF5175_RS08525 | -
Arbutin 6-phosphate glucohydrolase | Arbutin 6-phosphate + H2O → beta-D-glucose 6-phosphate + Hydroquinone | cytoplasm | 3.2.1.86 | WP_003655667.1 or WP_003646765.1 or HMPREF5175_RS08960 or HMPREF5175_RS06825 or WP_003655676.1 or HMPREF5175_RS08525 or HMPREF5175_RS06850 or WP_003655324.1 or HMPREF5175_RS06795 or WP_003655658.1 or HMPREF5175_RS08960 or WP_003646765.1 or WP_003655667.1 or HMPREF5175_RS06850 or WP_003655676.1 or HMPREF5175_RS06825 or HMPREF5175_RS08525 or HMPREF5175_RS06795 or WP_003655324.1 or WP_003655658.1 | -
alpha-D-Hexose 1-phosphate 1,6-phosphomutase | alpha-D-Hexose 1-phosphate ⇌ alpha-D-Hexose 6-phosphate | cytoplasm | - | WP_003655710.1 or HMPREF5175_RS06690 | -
6-phospho-beta-glucosidase | 6-Phospho-beta-D-glucosyl-(1,4)-D-glucose + H2O → D-Glucose 6-phosphate + D-glucose | cytoplasm | 3.2.1.86 | WP_003655324.1 or HMPREF5175_RS06795 or WP_003655658.1 or HMPREF5175_RS08960 or WP_003655667.1 or WP_003646765.1 or HMPREF5175_RS06850 or HMPREF5175_RS06825 or WP_003655676.1 or HMPREF5175_RS08525 or WP_003655324.1 or HMPREF5175_RS06795 or WP_003655658.1 or WP_003646765.1 or WP_003655667.1 or HMPREF5175_RS08960 or HMPREF5175_RS06850 or HMPREF5175_RS08525 or WP_003655676.1 or HMPREF5175_RS06825 | -
aldose 1-epimerase (glucose), reversible | beta D-glucose ⇌ D-glucose | cytoplasm | 5.1.3.3 | HMPREF5175_RS04080 or WP_003655644.1 | -
Hexokinase (D-Glucose:ATP) | ATP + D-glucose → ADP + D-Glucose 6-phosphate + H+ | cytoplasm | 2.7.1.1, 2.7.1.2 | - | -
Enolase | D-Glycerate 2-phosphate ⇌ H2O + Phosphoenolpyruvate | cytoplasm | 4.2.1.11 | 575604.3.1300_3.peg or 575604.3.1301_3.peg or 575604.3.274_3.peg or 575604.3.809_3.peg | -
Pyruvate Kinase | ADP + H+ + Phosphoenolpyruvate → ATP + Pyruvate | cytoplasm | 2.7.1.40 | 575604.3.318_36.peg | -
L-Lactate Dehydrogenase | L-lactate + NAD+ ⇌ H+ + NADH + Pyruvate | cytoplasm | 1.1.1.27 | WP_003653787.1 or HMPREF5175_RS06430 or HMPREF5175_RS05265 or WP_035424715.1 or HMPREF5175_RS01445 or WP_003649482.1 or HMPREF5175_RS07995 or WP_003649482.1 or HMPREF5175_RS07995 or HMPREF5175_RS06430 or HMPREF5175_RS01445 or WP_035424715.1 or HMPREF5175_RS05265 or WP_003653787.1 | -
fructose-1-phosphate kinase | ATP + D-Fructose 1-phosphate → ADP + D-Fructose 1,6-bisphosphate + H+ | cytoplasm | 2.7.1.56 | ((WP_003647943.1 or HMPREF5175_RS07040 or HMPREF5175_RS08665 or HMPREF5175_RS06970 or WP_003656997.1) and (HMPREF5175_RS07040 or HMPREF5175_RS06970)) or HMPREF5175_RS04090 or WP_003646999.1 | -
pyruvate dehydrogenase (dihydrolipoamide dehydrogenase) | dihydrolipoamide + NAD+ → H+ + lipoamide + NADH | cytoplasm | 1.8.1.4 | HMPREF5175_RS05375 | -
Phosphofructokinase | ATP + D-Tagatose 6-phosphate → ADP + H+ + D-Tagatose 1,6-biphosphate | cytoplasm | 2.7.1.11 | ((HMPREF5175_RS07040 or HMPREF5175_RS08665 or WP_003647943.1 or WP_003656997.1 or HMPREF5175_RS06970) and (HMPREF5175_RS07040 or HMPREF5175_RS06970)) or HMPREF5175_RS01610 or HMPREF5175_RS08000 or HMPREF5175_RS08005 or WP_003646999.1 or HMPREF5175_RS04090 | -
Phosphoglycerate Mutase | D-Glycerate 2-phosphate ⇌ 3-Phospho-D-glycerate | cytoplasm | 5.4.2.1, 5.4.2.11, 5.4.2.12 | 575604.3.1213_33.peg or 575604.3.1382_33.peg or 575604.3.1758_33.peg | -